One subsystem of AGORA2 Escherichia coli PA19, a genome-scale metabolic model of Escherichia coli PA19, version 2.01: 5 reactions and 3 genes.

reaction | equation | compartment | EC | gene rule | PMID
Propanoate:CoA ligase (AMP-forming) irreversible | ATP + proton + Propionate -> Propinol adenylate + Diphosphate | cytosol | - | BB98_RS01430 | -
Propinol Adenylate:Coa Ligase (AMP-Forming) Ec:6.2.1.17 Ec:6.2.1.1 | Propinol adenylate + Coenzyme A <-> AMP + proton + Propanoyl-CoA | cytosol | 6.2.1.17 | BB98_RS01430 | -
ATP:(R)-Glycerate 3-Phosphotransferase Ec:2.7.1.31 | ATP + D-glycerate -> 3-Phospho-D-glycerate + ADP + proton | cytosol | 2.7.1.31 | BB98_RS20635 | -
Isocitrate:NADP+ Oxidoreductase (Decarboxylating) Ec:1.1.1.42 | Isocitrate + Nicotinamide adenine dinucleotide phosphate <-> oxalatosuccinate(3-) + proton + Nicotinamide adenine dinucleotide phosphate - reduced | cytosol | 1.1.1.42 | BB98_RS16710 | -
Oxalosuccinate:NADP+ Oxidoreductase (Decarboxylating) Ec:1.1.1.42 | oxalatosuccinate(3-) + proton -> 2-Oxoglutarate + Carbon dioxide | cytosol | 1.1.1.42 | BB98_RS16710 | -

Subsystem: Unassigned